AGORA2 Bacteroides sp 3 1 23: Aminosugar metabolism
Organism: Bacteroides sp 3 1 23
14 reactions and 35 genes.

1. Hexosaminidase (AHEXASE3), EC 3.2.1.52
   N,N-diacetylchitobiose + Water ⇌ 2 N-acetyl-D-glucosamine  (cytosol)
   Genes: 457390.3.peg.1589 or 457390.3.peg.2061 or 457390.3.peg.2396 or 457390.3.peg.2417 or 457390.3.peg.2840 or 457390.3.peg.3075 or (457390.3.peg.3135 and 457390.3.peg.4721 and 457390.3.peg.4722) or (457390.3.peg.3642 and 457390.3.peg.4762) or 457390.3.peg.4446

2. N-Acetylglucosamine 2-Epimerase (ACGAM2E), EC 5.1.3.8
   N-acetyl-D-glucosamine ⇌ N-acetyl-D-mannosamine  (cytosol)
   Genes: 457390.3.peg.2001 or 457390.3.peg.4692 or 457390.3.peg.4717

3. UDP-N-acetyl-D-glucosamine 2-epimerase (Hydrolysis) (UAG2EMA), EC 3.2.1.183, 5.1.3.14, 5.1.3.7
   Water + UDP-N-acetyl-alpha-D-glucosamine(2-) ⇌ N-acetyl-D-mannosamine + proton + UDP  (cytosol)
   Genes: 457390.3.peg.2290

4. N-Acetylglucosamine Kinase (ACGAMK), EC 2.7.1.59
   N-acetyl-D-glucosamine + ATP → N-acetyl-D-glucosamine 6-phosphate(2-) + ADP + proton  (cytosol)

5. N-Acetylglucosamine-6-Phosphate Deacetylase (AGDC), EC 3.5.1.25
   N-acetyl-D-glucosamine 6-phosphate(2-) + Water → Acetate + D-Glucosamine 6-phosphate  (cytosol)
   Genes: 457390.3.peg.2739 or (457390.3.peg.613 and 457390.3.peg.614)

6. Glucosamine-6-Phosphate Deaminase (G6PDA), EC 3.5.99.6
   D-Glucosamine 6-phosphate + Water → D-Fructose 6-phosphate + Ammonium  (cytosol)
   Genes: 457390.3.peg.2738 or 457390.3.peg.4269 or 457390.3.peg.953

7. Glutamine-Fructose-6-Phosphate Transaminase (GF6PTA), EC 2.6.1.16
   D-Fructose 6-phosphate + L-glutamine → D-Glucosamine 6-phosphate + L-glutamate  (cytosol)
   Genes: 457390.3.4620.peg

8. UDP-N-Acetylglucosamine Diphosphorylase (UAGDP), EC 2.7.7.23
   N-Acetyl-D-glucosamine 1-phosphate + proton + UTP → Diphosphate + UDP-N-acetyl-alpha-D-glucosamine(2-)  (cytosol)
   Genes: 457390.3.4746_5_4.peg

9. UDP-N-acetylglucosamine 2-epimerase (UAG2E), EC 5.1.3.14
   UDP-N-acetyl-alpha-D-glucosamine(2-) ⇌ UDP-N-acetyl-D-mannosamine  (cytosol)
   Genes: 457390.3.peg.2290

10. beta-1,4-N-acetylmannosaminyltransferase (UACMAMAT), EC 2.4.1.187
   UDP-N-acetyl-D-mannosamine + Undecaprenyl diphospho N-acetyl-glucosamine ⇌ N-Acetyl-beta-D-mannosaminyl-1,4-N-acetyl-D- glucosaminyldiphosphoundecaprenol + proton + UDP  (cytosol)
   Genes: 457390.3.peg.1209

11. UDP-N-Acetylglucosamine 4-Epimerase (UAG4E), EC 5.1.3.7
   UDP-N-acetyl-alpha-D-glucosamine(2-) ⇌ UDP-N-acetyl-D-galactosamine(2-)  (cytosol)
   Genes: 457390.3.peg.1226 or 457390.3.peg.3926 or 457390.3.peg.501 or 457390.3.peg.782 or 457390.3.peg.856

12. UDP-N-acetylglucosamine acyltransferase (UAGAAT), EC 2.3.1.129
   (R)-3-Hydroxytetradecanoyl-[acyl-carrier protein] + UDP-N-acetyl-alpha-D-glucosamine(2-) ⇌ acyl carrier protein + UDP-3-O-(3-hydroxytetradecanoyl)-N-acetylglucosamine  (cytosol)
   Genes: 457390.3.peg.2468 or 457390.3.peg.4367

13. UDP-N-acetylglucosamine 1-carboxyvinyltransferase (EC 2.5.1.7) (UAGCVT_r)
   Phosphoenolpyruvate + UDP-N-acetyl-alpha-D-glucosamine(2-) ⇌ hydrogenphosphate + UDP-N-acetyl-3-O-(1-carboxyvinyl)-D-glucosamine  (cytosol)
   Genes: 457390.3.peg.3578

14. UDPgalactopyranose mutase (UDPGALM), EC 5.4.99.9
   UDP-D-galactose(2-) → UDP-D-galacto-1,4-furanose  (cytosol)
   Genes: 457390.3.peg.420 or 457390.3.peg.4646

Genes: 457390.3.peg.2001, 457390.3.peg.4692, 457390.3.peg.4717, 457390.3.peg.2739, 457390.3.peg.613, 457390.3.peg.614, 457390.3.peg.1589, 457390.3.peg.2061, 457390.3.peg.2396, 457390.3.peg.2417, 457390.3.peg.2840, 457390.3.peg.3075, 457390.3.peg.3135, 457390.3.peg.4721, 457390.3.peg.4722, 457390.3.peg.3642, 457390.3.peg.4762, 457390.3.peg.4446, 457390.3.peg.2738, 457390.3.peg.4269, 457390.3.peg.953, 457390.3.4620.peg, 457390.3.peg.1209, 457390.3.peg.2290, 457390.3.peg.1226, 457390.3.peg.3926, 457390.3.peg.501, 457390.3.peg.782, 457390.3.peg.856, 457390.3.peg.2468, 457390.3.peg.4367, 457390.3.peg.3578, 457390.3.4746_5_4.peg, 457390.3.peg.420, 457390.3.peg.4646